Transport in an organism or community that the file does not name
Subsystem of lane122s000607_bin.2.p (franciscozorrilla/soil_auxo), a genome-scale metabolic model of an organism or community that the file does not name. It holds 74 reactions and 44 genes.
The model file names no subsystems; reactions are grouped by the subsystem or pathway that their identifiers have in BiGG, VMH, KEGG or MetaCyc, so a group may be only a fragment of its pathway.

reaction | equation | compartment | EC | gene rule | PMID
ACAC_Et: Acetoacetate transport (transport mechanism unknown - evidence from biolog data) | Acetoacetate [extracellular space] <=> Acetoacetate [cytosol] | several | - | - | -
ACGAM1P_Et: N-Acetyl-D-glucosamine 1-phosphate transport (transport mechanism unknown - evidence from biolog data) | N-Acetyl-D-glucosamine 1-phosphate [extracellular space] <=> N-Acetyl-D-glucosamine 1-phosphate [cytosol] | several | - | - | -
ALAabc: L-alanine transport via ABC system | L-Alanine [extracellular space] + ATP [cytosol] + H2O [cytosol] => ADP [cytosol] + L-Alanine [cytosol] + H+ [cytosol] + Phosphate [cytosol] | several | - | NODE_182_length_2653_cov_1_807065_4 and NODE_327_length_2030_cov_1_708141_1 and NODE_67_length_3688_cov_2_110219_3 | -
ARBabc: L-arabinose transport via ABC system | L-Arabinose [extracellular space] + ATP [cytosol] + H2O [cytosol] => ADP [cytosol] + L-Arabinose [cytosol] + H+ [cytosol] + Phosphate [cytosol] | several | 3.6.3.17 | NODE_22_length_4788_cov_1_922097_5 | -
BUTSabc: Butanesulfonate transport via ABC system | ATP [cytosol] + Butanesulfonate [extracellular space] + H2O [cytosol] => ADP [cytosol] + Butanesulfonate [cytosol] + H+ [cytosol] + Phosphate [cytosol] | several | - | NODE_151_length_2861_cov_1_559267_2 | -
CELLBabc: Cellobiose transport via ATP transporter | ATP [cytosol] + Cellobiose [extracellular space] + H2O [cytosol] => ADP [cytosol] + Cellobiose [cytosol] + H+ [cytosol] + Phosphate [cytosol] | several | - | NODE_393_length_1877_cov_1_525556_2 or NODE_393_length_1877_cov_1_525556_3 | -
CHLabc: Choline transport via ABC system | ATP [cytosol] + Choline [extracellular space] + H2O [cytosol] => ADP [cytosol] + Choline [cytosol] + H+ [cytosol] + Phosphate [cytosol] | several | - | NODE_9_length_5700_cov_1_760448_6 or (NODE_9_length_5700_cov_1_760448_6 and NODE_9_length_5700_cov_1_760448_7) | -
CITt13: Citrate transport in via Co complex | Citrate [extracellular space] + Co2+ [extracellular space] + H+ [extracellular space] => Citrate [cytosol] + Co2+ [cytosol] + H+ [cytosol] | several | - | - | -
COAt | CoA [extracellular space] <=> CoA [cytosol] | several | - | - | -
Clt: Major Facilitator(MFS) TCDB:2.A.1.14.6 | Chloride [extracellular space] <=> Chloride [cytosol] | several | - | NODE_8_length_5834_cov_1_500955_7 | -
DACTt3: Diacetyl transport out via proton antiport | Diacetyl [cytosol] + H+ [extracellular space] => Diacetyl [extracellular space] + H+ [cytosol] | several | - | - | -
DDCAt2pp: Dodecanoate transport via proton symport | Dodecanoate (n-C12:0) [periplasm] + H+ [periplasm] => Dodecanoate (n-C12:0) [cytosol] + H+ [cytosol] | several | - | - | -
DIPEPabc15: Dipeptide transport via ABC system  cgly | ATP [cytosol] + Cys Gly [extracellular space] + H2O [cytosol] => ADP [cytosol] + Cys Gly [cytosol] + H+ [cytosol] + Phosphate [cytosol] | several | - | NODE_211_length_2455_cov_1_343987_2 and NODE_487_length_1615_cov_1_184005_2 | -
DXYLUDtex: 1-deoxy-d-xyluose transport | 1-deoxy-D-xylulose [extracellular space] <=> 1-deoxy-D-xylulose [periplasm] | several | - | - | -
ETHSabc: Ethanesulfonate transport via ABC system | ATP [cytosol] + Ethanesulfonate [extracellular space] + H2O [cytosol] => ADP [cytosol] + Ethanesulfonate [cytosol] + H+ [cytosol] + Phosphate [cytosol] | several | - | NODE_151_length_2861_cov_1_559267_2 | -
FE2abc: Iron (II) transport via ABC system | ATP [cytosol] + Fe2+ [extracellular space] + H2O [cytosol] => ADP [cytosol] + Fe2+ [cytosol] + H+ [cytosol] + Phosphate [cytosol] | several | - | NODE_133_length_2951_cov_1_527488_2 | -
FE3DCITabc: Iron transport from ferric-dicitrate via ABC system | ATP [cytosol] + Fe(III)dicitrate [extracellular space] + H2O [cytosol] => ADP [cytosol] + 2 Citrate [cytosol] + Iron (Fe3+) [cytosol] + H+ [cytosol] + Phosphate [cytosol] | several | - | - | -
FE3abc: Iron (III) transport via ABC system | ATP [cytosol] + Iron (Fe3+) [extracellular space] + H2O [cytosol] => ADP [cytosol] + Iron (Fe3+) [cytosol] + H+ [cytosol] + Phosphate [cytosol] | several | 3.6.3.30 | NODE_679_length_540_cov_1_265659_2 | -
GALMAN4abc: Galactomannan transport via ABC system | ATP [cytosol] + Galactomannan(n=4 repeat units mannose, alpha-1,4 man) [extracellular space] + H2O [cytosol] => ADP [cytosol] + Galactomannan(n=4 repeat units mannose, alpha-1,4 man) [cytosol] + H+ [cytosol] + Phosphate [cytosol] | several | - | NODE_186_length_2630_cov_1_979632_2 and NODE_347_length_1988_cov_1_028781_2 and NODE_393_length_1877_cov_1_525556_2 | -
GALMAN6abc: Galactomannan transport via ABC system | ATP [cytosol] + Galactomannan(n=6 repeat units mannose, alpha-1,4 man) [extracellular space] + H2O [cytosol] => ADP [cytosol] + Galactomannan(n=6 repeat units mannose, alpha-1,4 man) [cytosol] + H+ [cytosol] + Phosphate [cytosol] | several | - | NODE_186_length_2630_cov_1_979632_2 and NODE_347_length_1988_cov_1_028781_2 and NODE_393_length_1877_cov_1_525556_2 | -
GLCMAN4abc: Glucomannan transport via ABC system | ATP [cytosol] + Glucomannan (n=4 repeat units, glc beta-1,4 man) [extracellular space] + H2O [cytosol] => ADP [cytosol] + Glucomannan (n=4 repeat units, glc beta-1,4 man) [cytosol] + H+ [cytosol] + Phosphate [cytosol] | several | - | NODE_186_length_2630_cov_1_979632_2 and NODE_347_length_1988_cov_1_028781_2 and NODE_393_length_1877_cov_1_525556_2 | -
GLCMAN6abc: Glucomannan transport via ABC system | ATP [cytosol] + Glucomannan (n=6 repeat units, glc beta-1,4 man) [extracellular space] + H2O [cytosol] => ADP [cytosol] + Glucomannan (n=6 repeat units, glc beta-1,4 man) [cytosol] + H+ [cytosol] + Phosphate [cytosol] | several | - | NODE_186_length_2630_cov_1_979632_2 and NODE_347_length_1988_cov_1_028781_2 and NODE_393_length_1877_cov_1_525556_2 | -
GLNabc: L-glutamine transport via ABC system | ATP [cytosol] + L-Glutamine [extracellular space] + H2O [cytosol] => ADP [cytosol] + L-Glutamine [cytosol] + H+ [cytosol] + Phosphate [cytosol] | several | 3.6.3.21 | NODE_397_length_1871_cov_1_900780_2 and NODE_397_length_1871_cov_1_900780_3 | -
GLUCAN2abc: Glucan transport via ATP transporter | ATP [cytosol] + Beta-1,3/1,4-glucan (Barley, n=6, Glc beta1->3,4 Glc) [extracellular space] + H2O [cytosol] => ADP [cytosol] + Beta-1,3/1,4-glucan (Barley, n=6, Glc beta1->3,4 Glc) [cytosol] + H+ [cytosol] + Phosphate [cytosol] | several | - | - | -
GLUCANabc: Glucan transport via ATP transporter | ATP [cytosol] + Beta-1,3/1,4-glucan (Barley, n=4, Glc beta1->3,4 Glc) [extracellular space] + H2O [cytosol] => ADP [cytosol] + Beta-1,3/1,4-glucan (Barley, n=4, Glc beta1->3,4 Glc) [cytosol] + H+ [cytosol] + Phosphate [cytosol] | several | - | - | -
GLYBabc: Glycine betaine transport via ABC system | ATP [cytosol] + Glycine betaine [extracellular space] + H2O [cytosol] => ADP [cytosol] + Glycine betaine [cytosol] + H+ [cytosol] + Phosphate [cytosol] | several | - | NODE_501_length_1574_cov_0_473614_2 or NODE_9_length_5700_cov_1_760448_6 | -
H2St1: H2s transport (diffusion) | Hydrogen sulfide [cytosol] <=> Hydrogen sulfide [extracellular space] | several | - | none (spontaneous) | -
HEXSabc: Hexanesulfonate transport via ABC system | ATP [cytosol] + H2O [cytosol] + Hexanesulfonate [extracellular space] => ADP [cytosol] + H+ [cytosol] + Hexanesulfonate [cytosol] + Phosphate [cytosol] | several | - | NODE_151_length_2861_cov_1_559267_2 | -
HISt2r: L histidine reversible transport via proton symport | H+ [extracellular space] + L-Histidine [extracellular space] => H+ [cytosol] + L-Histidine [cytosol] | several | - | - | -
ILEabc: L-isoleucine transport via ABC system | ATP [cytosol] + H2O [cytosol] + L-Isoleucine [extracellular space] => ADP [cytosol] + H+ [cytosol] + L-Isoleucine [cytosol] + Phosphate [cytosol] | several | - | NODE_182_length_2653_cov_1_807065_4 and NODE_327_length_2030_cov_1_708141_1 and NODE_67_length_3688_cov_2_110219_3 | -
INSTabc: Inositol transport in via ABC transport | ATP [cytosol] + H2O [cytosol] + Myo-Inositol [extracellular space] => ADP [cytosol] + H+ [cytosol] + Myo-Inositol [cytosol] + Phosphate [cytosol] | several | - | NODE_468_length_1681_cov_1_072943_3 and NODE_679_length_540_cov_1_265659_2 | -
ISTNTabc: Isethionate transport via ABC system | ATP [cytosol] + H2O [cytosol] + Isethionate [extracellular space] => ADP [cytosol] + H+ [cytosol] + Isethionate [cytosol] + Phosphate [cytosol] | several | - | NODE_151_length_2861_cov_1_559267_2 | -
LACLt2 | L-Lactate [extracellular space] <=> L-Lactate [cytosol] | several | - | - | -
LEUabc: L-leucine transport via ABC system | ATP [cytosol] + H2O [cytosol] + L-Leucine [extracellular space] => ADP [cytosol] + H+ [cytosol] + L-Leucine [cytosol] + Phosphate [cytosol] | several | - | NODE_182_length_2653_cov_1_807065_4 and NODE_327_length_2030_cov_1_708141_1 and NODE_67_length_3688_cov_2_110219_3 | -
LMN2abc: Laminoribiose transport via ABC-transporter | ATP [cytosol] + H2O [cytosol] + Laminaribiose [extracellular space] => ADP [cytosol] + H+ [cytosol] + Laminaribiose [cytosol] + Phosphate [cytosol] | several | - | NODE_393_length_1877_cov_1_525556_2 | -
MALTHPabc | ATP [cytosol] + H2O [cytosol] + Maltoheptaose [extracellular space] => ADP [cytosol] + H+ [cytosol] + Maltoheptaose [cytosol] + Phosphate [cytosol] | several | - | - | -
MALTabc: Maltose transport via ABC system | ATP [cytosol] + H2O [cytosol] + Maltose [extracellular space] => ADP [cytosol] + H+ [cytosol] + Maltose [cytosol] + Phosphate [cytosol] | several | 3.6.3.19 | NODE_468_length_1681_cov_1_072943_3 | -
METDabc: D-methionine transport via ABC system | ATP [cytosol] + H2O [cytosol] + D-Methionine [extracellular space] => ADP [cytosol] + H+ [cytosol] + D-Methionine [cytosol] + Phosphate [cytosol] | several | - | NODE_237_length_2336_cov_1_098716_2 or NODE_397_length_1871_cov_1_900780_3 | -
METabc: L-methionine transport via ABC system | ATP [cytosol] + H2O [cytosol] + L-Methionine [extracellular space] => ADP [cytosol] + H+ [cytosol] + L-Methionine [cytosol] + Phosphate [cytosol] | several | - | NODE_237_length_2336_cov_1_098716_2 or NODE_397_length_1871_cov_1_900780_3 | -
MGt5: Magnesium transport in/out via permease (no H+) | Magnesium [cytosol] <=> Magnesium [extracellular space] | several | - | NODE_502_length_1572_cov_2_264214_1 | -
MNabc: Manganese transport via ABC system | ATP [cytosol] + H2O [cytosol] + Manganese [extracellular space] => ADP [cytosol] + H+ [cytosol] + Manganese [cytosol] + Phosphate [cytosol] | several | 3.6.3.35 | NODE_121_length_3087_cov_1_442857_2 or (NODE_43_length_4087_cov_1_652369_1 and NODE_43_length_4087_cov_1_652369_3) | -
MOBDabc: Molybdate transport via ABC system | ATP [cytosol] + H2O [cytosol] + Molybdate [extracellular space] => ADP [cytosol] + H+ [cytosol] + Molybdate [cytosol] + Phosphate [cytosol] | several | 3.6.3.29 | NODE_250_length_2274_cov_0_797906_4 | -
MSO3abc: Methanesulfonate transport via ABC system | ATP [cytosol] + H2O [cytosol] + Methanesulfonate [extracellular space] => ADP [cytosol] + H+ [cytosol] + Methanesulfonate [cytosol] + Phosphate [cytosol] | several | - | NODE_151_length_2861_cov_1_559267_2 | -
OCDCEAt2pp: Octadecenoate transport via proton symport | H+ [periplasm] + Octadecenoate (n-C18:1) [periplasm] => H+ [cytosol] + Octadecenoate (n-C18:1) [cytosol] | several | - | - | -
OXAt_1 | Oxalate [extracellular space] <=> Oxalate [cytosol] | several | - | - | -
PACt2r | H+ [extracellular space] + Phenylacetic acid [extracellular space] => H+ [cytosol] + Phenylacetic acid [cytosol] | several | - | - | -
PIabc: Phosphate transport via ABC system | ATP [cytosol] + H2O [cytosol] + Phosphate [extracellular space] => ADP [cytosol] + H+ [cytosol] + 2 Phosphate [cytosol] | several | 3.6.3.27 | NODE_384_length_1899_cov_1_524698_1 or (NODE_384_length_1899_cov_1_524698_1 and NODE_652_length_596_cov_0_518304_1) | -
PIt7: Phosphate transport in/out via three Na+ symporter | 3 Sodium [extracellular space] + Phosphate [extracellular space] => 3 Sodium [cytosol] + Phosphate [cytosol] | several | - | - | -
PPAP_Et: Propanoyl phosphate transport (transport mechanism unknown - evidence from biolog data) | Propanoyl phosphate [extracellular space] <=> Propanoyl phosphate [cytosol] | several | - | - | -
PROabc: L-proline transport via ABC system | ATP [cytosol] + H2O [cytosol] + L-Proline [extracellular space] => ADP [cytosol] + H+ [cytosol] + Phosphate [cytosol] + L-Proline [cytosol] | several | - | NODE_501_length_1574_cov_0_473614_2 | -
PTRCabc: Putrescine transport via ABC system | ATP [cytosol] + H2O [cytosol] + Putrescine [extracellular space] => ADP [cytosol] + H+ [cytosol] + Phosphate [cytosol] + Putrescine [cytosol] | several | 3.6.3.31 | (NODE_535_length_1447_cov_1_591241_2 and NODE_83_length_3433_cov_1_869785_2) or (NODE_417_length_1805_cov_1_328125_1 and NODE_417_length_1805_cov_1_328125_2 and NODE_83_length_3433_cov_1_869785_2) | -
AGMPTRCtpp: Agmatine/putrescine antiporter (periplasm) | Agmatine [periplasm] + Putrescine [cytosol] <=> Agmatine [cytosol] + Putrescine [periplasm] | several | - | - | -
RIBFLVt2: Riboflavin transport in via proton symport | H+ [extracellular space] + Riboflavin C17H20N4O6 [extracellular space] => H+ [cytosol] + Riboflavin C17H20N4O6 [cytosol] | several | - | - | -
RMNabc: L-rhamnose transport (ATP-dependent) | ATP [cytosol] + H2O [cytosol] + L-Rhamnose [extracellular space] => ADP [cytosol] + H+ [cytosol] + Phosphate [cytosol] + L-Rhamnose [cytosol] | several | - | NODE_186_length_2630_cov_1_979632_2 and NODE_347_length_1988_cov_1_028781_2 | -
SO4t2: Sulfate transport in via proton symport | H+ [extracellular space] + Sulfate [extracellular space] => H+ [cytosol] + Sulfate [cytosol] | several | - | NODE_49_length_3985_cov_1_625384_5 or NODE_8_length_5834_cov_1_500955_1 | -
SPMDabc: Spermidine transport via ABC system | ATP [cytosol] + H2O [cytosol] + Spermidine [extracellular space] => ADP [cytosol] + H+ [cytosol] + Phosphate [cytosol] + Spermidine [cytosol] | several | 3.6.3.31 | (NODE_535_length_1447_cov_1_591241_2 and NODE_83_length_3433_cov_1_869785_2) or (NODE_417_length_1805_cov_1_328125_1 and NODE_417_length_1805_cov_1_328125_2 and NODE_83_length_3433_cov_1_869785_2) | -
SULAabc: Sulfoacetate transport via ABC system | ATP [cytosol] + H2O [cytosol] + Sulfoacetate [extracellular space] => ADP [cytosol] + H+ [cytosol] + Phosphate [cytosol] + Sulfoacetate [cytosol] | several | - | NODE_151_length_2861_cov_1_559267_2 | -
SULabc: Sulfate transport via ABC system | ATP [cytosol] + H2O [cytosol] + Sulfate [extracellular space] => ADP [cytosol] + H+ [cytosol] + Phosphate [cytosol] + Sulfate [cytosol] | several | 3.6.3.25 | NODE_250_length_2274_cov_0_797906_4 | -
St: Sulfur diffusion | Sulfur [extracellular space] <=> Sulfur [cytosol] | several | - | none (spontaneous) | -
TAURabc: Taurine transport via ABC system | ATP [cytosol] + H2O [cytosol] + Taurine [extracellular space] => ADP [cytosol] + H+ [cytosol] + Phosphate [cytosol] + Taurine [cytosol] | several | 3.6.3.36 | NODE_151_length_2861_cov_1_559267_2 | -
TSULabc: Thiosulfate transport via ABC system | ATP [cytosol] + H2O [cytosol] + Thiosulfate [extracellular space] => ADP [cytosol] + H+ [cytosol] + Phosphate [cytosol] + Thiosulfate [cytosol] | several | 3.6.3.25 | NODE_250_length_2274_cov_0_797906_4 | -
TTDCAt2pp: Tetradecanoate transport via proton symport | H+ [periplasm] + Tetradecanoate (n-C14:0) [periplasm] => H+ [cytosol] + Tetradecanoate (n-C14:0) [cytosol] | several | - | - | -
VALabc: L-valine transport via ABC system | ATP [cytosol] + H2O [cytosol] + L-Valine [extracellular space] => ADP [cytosol] + H+ [cytosol] + Phosphate [cytosol] + L-Valine [cytosol] | several | - | NODE_182_length_2653_cov_1_807065_4 and NODE_327_length_2030_cov_1_708141_1 and NODE_67_length_3688_cov_2_110219_3 | -
XYL3abc: Xylotriose ABC transport | ATP [cytosol] + H2O [cytosol] + Xylotriose [extracellular space] => ADP [cytosol] + H+ [cytosol] + Phosphate [cytosol] + Xylotriose [cytosol] | several | - | - | -
XYLANabc: Oligo-xylan ABC transport | ATP [cytosol] + H2O [cytosol] + Xylan (4 backbone units, 1 glcur side chain) [extracellular space] => ADP [cytosol] + H+ [cytosol] + Phosphate [cytosol] + Xylan (4 backbone units, 1 glcur side chain) [cytosol] | several | - | NODE_186_length_2630_cov_1_979632_2 and NODE_345_length_1990_cov_1_098798_1 and NODE_393_length_1877_cov_1_525556_2 | -
XYLBabc: Xylobiose ABC transport | ATP [cytosol] + H2O [cytosol] + Xylobiose [extracellular space] => ADP [cytosol] + H+ [cytosol] + Phosphate [cytosol] + Xylobiose [cytosol] | several | - | - | -
XYLabc: D-xylose transport via ABC system | ATP [cytosol] + H2O [cytosol] + D-Xylose [extracellular space] => ADP [cytosol] + H+ [cytosol] + Phosphate [cytosol] + D-Xylose [cytosol] | several | - | (NODE_406_length_1832_cov_1_215954_1 and NODE_576_length_1156_cov_0_608897_1) or (NODE_186_length_2630_cov_1_979632_2 and NODE_345_length_1990_cov_1_098798_1 and NODE_393_length_1877_cov_1_525556_2) | -
ZNabc: Zinc transport via ABC system | ATP [cytosol] + H2O [cytosol] + Zinc [extracellular space] => ADP [cytosol] + H+ [cytosol] + Phosphate [cytosol] + Zinc [cytosol] | several | 3.6.3.5 | NODE_121_length_3087_cov_1_442857_2 | -
Cuabc: Copper transport via ABC system | ATP [cytosol] + Copper [extracellular space] + H2O [cytosol] => ADP [cytosol] + Copper [cytosol] + H+ [cytosol] + Phosphate [cytosol] | several | 3.6.3.4 | - | -
Cut1: Copper export via ATPase | ATP [cytosol] + Copper [cytosol] + H2O [cytosol] => ADP [cytosol] + Copper [extracellular space] + H+ [cytosol] + Phosphate [cytosol] | several | 3.6.3.4 | NODE_27_length_4701_cov_1_532656_7 or NODE_482_length_1643_cov_1_448914_3 | -
NIabc: Nickel transport via ABC system | ATP [cytosol] + H2O [cytosol] + Nickel [extracellular space] => ADP [cytosol] + H+ [cytosol] + Nickel [cytosol] + Phosphate [cytosol] | several | 3.6.3.24 | NODE_237_length_2336_cov_1_098716_2 | -
NIt5: Nickel transport in/out via permease(noH+) | Nickel [cytosol] <=> Nickel [extracellular space] | several | - | - | -
RIBabc: D-ribose transport via ABC system | ATP [cytosol] + H2O [cytosol] + D-Ribose [extracellular space] => ADP [cytosol] + H+ [cytosol] + Phosphate [cytosol] + D-Ribose [cytosol] | several | 3.6.3.17 | (NODE_179_length_2688_cov_1_777097_3 and NODE_576_length_1156_cov_0_608897_1) or (NODE_39_length_4258_cov_1_655346_5 and NODE_39_length_4258_cov_1_655346_7) or (NODE_39_length_4258_cov_1_655346_4 and NODE_510_length_1557_cov_1_060135_1 and NODE_576_length_1156_cov_0_608897_1) | -
RIBabc1: D ribose transport out via ABC system | ATP [cytosol] + H2O [cytosol] + D-Ribose [cytosol] => ADP [cytosol] + H+ [cytosol] + Phosphate [cytosol] + D-Ribose [extracellular space] | several | - | NODE_39_length_4258_cov_1_655346_4 and NODE_510_length_1557_cov_1_060135_1 and NODE_576_length_1156_cov_0_608897_1 | -